Beta-alanine metabolism in Bacillus toyonensis HuB4 10
Subsystem of AGORA2 Bacillus toyonensis HuB4 10, a genome-scale metabolic model of Bacillus toyonensis HuB4 10, version 2.01. It holds 4 reactions and 4 genes.

1. Aminobutyraldehyde Dehydrogenase, EC 1.2.1.-, 1.2.1.19, 1.2.1.3
   4-Aminobutanal + H2O + NAD+ → 4-Aminobutanoate + 2 H+ + NADH  (cytosol)
   Genes: Bacillus_toyonensis_HuB4_10__.RAST.CDS.537 or Bacillus_toyonensis_HuB4_10__.RAST.CDS.2776 or Bacillus_toyonensis_HuB4_10__.RAST.CDS.222
   Rhea 19108; KEGG R02549; MetaNetX MNXR95191

2. 4-Aminobutyraldehyde:nad[c]+ oxidoreductase, EC 1.2.1.3
   4-Aminobutanal + H2O + NADP+ ⇌ 4-Aminobutanoate + 2 H+ + NADPH  (cytosol)
   Genes: Bacillus_toyonensis_HuB4_10__.RAST.CDS.222 or Bacillus_toyonensis_HuB4_10__.RAST.CDS.2776 or Bacillus_toyonensis_HuB4_10__.RAST.CDS.537
   MetaNetX MNXR14923

3. Aspartate 1-Decarboxylase, EC 4.1.1.11, 4.1.1.15
   L-aspartate + H+ → beta-alanine + CO2  (cytosol)
   Genes: 1053210.3.796.peg
   Rhea 19500; KEGG R00489; MetaNetX MNXR96077

4. Beta-Aminopropion Aldehyde:NAD+ Oxidoreductase
   beta-Aminopropion aldehyde + H2O + NAD+ → beta-alanine + 2 H+ + NADH  (cytosol)
   Genes: Bacillus_toyonensis_HuB4_10__.RAST.CDS.222 or Bacillus_toyonensis_HuB4_10__.RAST.CDS.537 or Bacillus_toyonensis_HuB4_10__.RAST.CDS.2776
   MetaNetX MNXR95891